Pathway: O-Antigen nucleotide sugar biosynthesis - Corallococcus macrosporus DSM 14697
KEGG pathway mmas00541
Organism: Corallococcus macrosporus DSM 14697 (Prokaryotes > Bacteria > Myxococcota > Corallococcus)
Projected from a reference pathway through KEGG orthologs, so not all of it need apply to this organism.
Class: Metabolism > Glycan biosynthesis and metabolism

dTDP-L-Rha biosynthesis, Glc-1P => dTDP-L-Rha (module M00793, complete in this genome):
(1) D-Glucose 1-phosphate => dTDP-glucose. dTTP + D-Glucose 1-phosphate <=> Diphosphate + dTDP-glucose (R02328, EC 2.7.7.24). Catalysed by glucose-1-phosphate thymidylyltransferase: MYMAC_004499.
(2) dTDP-glucose => dTDP-4-oxo-6-deoxy-D-glucose. dTDP-glucose <=> dTDP-4-oxo-6-deoxy-D-glucose + H2O (R06513, EC 4.2.1.46). Catalysed by dTDP-glucose 4,6-dehydratase: MYMAC_003448, MYMAC_004501.
(3) dTDP-4-oxo-6-deoxy-D-glucose <=> dTDP-4-dehydro-beta-L-rhamnose (R06514, EC 5.1.3.13). Catalysed by dTDP-4-dehydrorhamnose 3,5-epimerase: MYMAC_004498.
(4) dTDP-4-dehydro-beta-L-rhamnose => dTDP-L-rhamnose. dTDP-L-rhamnose + NADP+ <=> dTDP-4-dehydro-beta-L-rhamnose + NADPH + H+ (R02777, EC 1.1.1.133). Catalysed by dTDP-4-dehydrorhamnose reductase: MYMAC_004500.

GDP-D-Rha4N biosynthesis, Fru-6P => GDP-D-Rha4N (module M01006, complete in this genome):
(1) D-Fructose 6-phosphate => D-Mannose 6-phosphate. D-Mannose 6-phosphate <=> D-Fructose 6-phosphate (R00772, EC 5.3.1.8). Catalysed by mannose-6-phosphate isomerase: MYMAC_003445.
(2) D-Mannose 6-phosphate <=> D-Mannose 1-phosphate (R01818, EC 5.4.2.8). Catalysed by phosphomannomutase: MYMAC_005510.
(3) D-Mannose 1-phosphate <=> GDP-mannose. GTP + D-Mannose 1-phosphate <=> Diphosphate + GDP-mannose (R00885, EC 2.7.7.13). Catalysed by mannose-1-phosphate guanylyltransferase: MYMAC_006208.
(4) GDP-mannose => GDP-4-dehydro-6-deoxy-D-mannose. GDP-mannose <=> GDP-4-dehydro-6-deoxy-D-mannose + H2O (R00888, EC 4.2.1.47). Catalysed by GDPmannose 4,6-dehydratase: MYMAC_005187.
(5) GDP-4-dehydro-6-deoxy-D-mannose => GDP-4-amino-4,6-dideoxy-alpha-D-mannose. GDP-4-amino-4,6-dideoxy-alpha-D-mannose + 2-Oxoglutarate <=> GDP-4-dehydro-6-deoxy-D-mannose + L-Glutamate (R10460, EC 2.6.1.102). Catalysed by perosamine synthetase: MYMAC_003188.

GDP-D-Rha biosynthesis, GDP-Man => GDP-D-Rha (module M01018, complete in this genome):
(1) GDP-mannose => GDP-4-dehydro-6-deoxy-D-mannose. Reaction R00888 (MYMAC_005187), as in step 4 of module M01006.
(2) GDP-4-dehydro-6-deoxy-D-mannose => GDP-6-deoxy-D-mannose. GDP-6-deoxy-D-mannose + NAD+ <=> GDP-4-dehydro-6-deoxy-D-mannose + NADH + H+ (R03397, EC 1.1.1.281). Catalysed by GDP-4-dehydro-6-deoxy-D-mannose reductase: MYMAC_005188. Alternatively: GDP-6-deoxy-D-mannose + NADP+ <=> GDP-4-dehydro-6-deoxy-D-mannose + NADPH + H+ (R03399, EC 1.1.1.281). Catalysed by GDP-4-dehydro-6-deoxy-D-mannose reductase: MYMAC_005188.

Further reactions:
  UDP-glucose => UDP-glucuronate. UDP-glucose + H2O + 2 NAD+ <=> UDP-glucuronate + 2 NADH + 2 H+ (R00286, EC 1.1.1.22). Catalysed by UDPglucose 6-dehydrogenase: MYMAC_001081, MYMAC_001767.
  CDP-3,6-dideoxy-D-glucose <=> CDP-3,6-dideoxy-D-mannose (R04266, EC 5.1.3.10). Catalysed by CDP-paratose 2-epimerase: MYMAC_001762.
  UDP-N-acetyl-alpha-D-glucosamine => UDP-N-acetyl-2-amino-2-deoxy-D-glucuronate. UDP-N-acetyl-alpha-D-glucosamine + 2 NAD+ + H2O <=> UDP-N-acetyl-2-amino-2-deoxy-D-glucuronate + 2 NADH + 2 H+ (R00421, EC 1.1.1.136). Catalysed by UDP-N-acetyl-D-glucosamine dehydrogenase: MYMAC_002652.
  UDP-N-acetyl-alpha-D-glucosamine <=> UDP-N-acetyl-D-mannosamine (R00420, EC 5.1.3.14). Catalysed by UDP-N-acetylglucosamine 2-epimerase (non-hydrolysing): MYMAC_001133.
  D-Glucose 1-phosphate <=> UDP-glucose. UTP + D-Glucose 1-phosphate <=> Diphosphate + UDP-glucose (R00289, EC 2.7.7.9). Catalysed by UTP--glucose-1-phosphate uridylyltransferase: MYMAC_001427.
  N-Acetyl-alpha-D-glucosamine 1-phosphate => UDP-N-acetyl-alpha-D-glucosamine. UTP + N-Acetyl-alpha-D-glucosamine 1-phosphate <=> Diphosphate + UDP-N-acetyl-alpha-D-glucosamine (R00416, EC 2.7.7.23). Catalysed by bifunctional UDP-N-acetylglucosamine pyrophosphorylase / glucosamine-1-phosphate N-acetyltransferase: MYMAC_001378.

Other genes on the map:
  MYMAC_003937: UDP-glucose 4-epimerase [K01784; EC 5.1.3.2]
  MYMAC_002002: NAD-dependent epimerase [K01784; EC 5.1.3.2]
  MYMAC_003449: UDP-glucose 4-epimerase [K01784; EC 5.1.3.2]
  MYMAC_001717: epimerase [K01784; EC 5.1.3.2]
  MYMAC_003905: NAD-dependent epimerase [K08679; EC 5.1.3.6]

Modules complete in this genome:
  CMP-KDO biosynthesis, ribulose-5P => CMP-KDO (M00063)
  dTDP-L-Rha biosynthesis, Glc-1P => dTDP-L-Rha (M00793)
  GDP-D-Rha4N biosynthesis, Fru-6P => GDP-D-Rha4N (M01006)
  GDP-D-Rha biosynthesis, GDP-Man => GDP-D-Rha (M01018)
